One subsystem of Alcanivorax-pacificus (paromita98/RECONSTRUCTION-OF-GENOME-SCALE-METABOLIC-MODEL), a genome-scale metabolic model of Isoalcanivorax pacificus: 26 reactions.

reaction | equation | compartment | EC | gene rule | PMID
3beta-Hydroxyandrost-5-en-17-one:NAD+ 3-oxidoreductase/delta5-delta-4 isomerase | NAD + DHA ⇌ H+ + NADH + Androstenedione | cytosol | 5.3.3.1 | - | -
3beta-Hydroxyandrost-5-en-17-one:NADP+ 3-oxidoreductase | NADP + DHA ⇌ H+ + NADPH + Androstenedione | cytosol | 5.3.3.1 | - | -
Pregnenolone:NAD+ 3-oxidoreductase | NAD + Pregnenolone ⇌ H+ + NADH + Progesterone | cytosol | 5.3.3.1 | - | -
5alpha-pregnane-3,20-dione:NADP+ 5-oxidoreductase | H+ + NADPH + Progesterone → NADP + 5alpha-Pregnane-3,20-dione | cytosol | 1.3.1.22, 1.3.1.4, 1.3.1.30 | - | -
Pregnenolone:NADP+ 3-oxidoreductase | NADP + Pregnenolone ⇌ H+ + NADPH + Progesterone | cytosol | 5.3.3.1 | - | -
Testosterone delta5-delat4-isomerase | H+ + NADH + Testosterone ⇌ NAD + Androstenediol | cytosol | 5.3.3.1 | - | -
Testosterone delta5-delat4-isomerase | H+ + NADPH + Testosterone ⇌ NADP + Androstenediol | cytosol | 5.3.3.1 | - | -
5alpha-cholestan-3-one:NADP+ delta4-oxidoreductase | H+ + NADPH + Cholestenone → NADP + 5alpha-Cholestan-3-one | cytosol | 1.3.1.22, 1.3.1.4, 1.3.1.30 | - | -
3-Oxo-delta5-steroid delta5-delat4-isomerase | 3-Oxo-delta5-steroid ⇌ 3-Oxo-delta4-steroid | cytosol | 5.3.3.1 | - | -
Cortisol delta5-delat4-isomerase | H+ + NADH + Cortisol ⇌ NAD + 11beta,17alpha,21-Trihydroxypregnenolone | cytosol | 5.3.3.1 | - | -
Cortisol delta5-delat4-isomerase | H+ + NADPH + Cortisol ⇌ NADP + 11beta,17alpha,21-Trihydroxypregnenolone | cytosol | 5.3.3.1 | - | -
4,5alpha-dihydrocortisone:NADP+ delta4-oxidoreductase | H+ + NADPH + Cortisone → NADP + 4,5alpha-Dihydrocortisone | cytosol | 1.3.1.22, 1.3.1.4, 1.3.1.30 | - | -
17alpha-Hydroxypregnenolone:NAD+ 3-oxidoreductase | NAD + 17alpha-Hydroxypregnenolone ⇌ H+ + NADH + 17alpha-Hydroxyprogesterone | cytosol | 5.3.3.1 | - | -
17alpha-Hydroxypregnenolone:NADP+ 3-oxidoreductase | NADP + 17alpha-Hydroxypregnenolone ⇌ H+ + NADPH + 17alpha-Hydroxyprogesterone | cytosol | 5.3.3.1 | - | -
21-Hydroxypregnenolone:NAD+ 3-oxidoreductase | NAD + 21-Hydroxypregnenolone ⇌ H+ + NADH + DOC | cytosol | 5.3.3.1 | - | -
21-Hydroxypregnenolone:NADP+ 3-oxidoreductase | NADP + 21-Hydroxypregnenolone ⇌ H+ + NADPH + DOC | cytosol | 5.3.3.1 | - | -
5alpha-Dihydrodeoxycorticosterone:NADP+ 5-oxidoreductase | H+ + NADPH + DOC → NADP + Allopregnane-21-ol-3,20-dione | cytosol | 1.3.1.22, 1.3.1.4, 1.3.1.30 | - | -
16alpha-Hydroxyandrost-4-ene-3,17-dione delta5-delat4-isomerase | H+ + NADH + 4-Androsten-16alpha-ol-3,17-dione ⇌ NAD + 16alpha-Hydroxydehydroepiandrosterone | cytosol | 5.3.3.1 | - | -
16alpha-Hydroxyandrost-4-ene-3,17-dione delta5-delat4-isomerase | H+ + NADPH + 4-Androsten-16alpha-ol-3,17-dione ⇌ NADP + 16alpha-Hydroxydehydroepiandrosterone | cytosol | 5.3.3.1 | - | -
11-Deoxycortisol delta5-delat4-isomerase | H+ + NADH + Cortodoxone ⇌ NAD + 17alpha,21-Dihydroxypregnenolone | cytosol | 5.3.3.1 | - | -
11-Deoxycortisol delta5-delat4-isomerase | H+ + NADPH + Cortodoxone ⇌ NADP + 17alpha,21-Dihydroxypregnenolone | cytosol | 5.3.3.1 | - | -
Delta5-3-ketosteroid isomerase | Campesterol ⇌ Campest-4-en-3beta-ol | cytosol | 5.3.3.1 | - | -
3beta-hydroxycholanate 3-dehydrogenase (NAD+) forming isoLCA | NAD + Isolithocholate ⇌ H+ + NADH + 3-Oxo-5beta-cholanate | cytosol | 1.1.1.391 | - | -
3beta-hydroxycholanate 3-dehydrogenase (NADP+) forming isoLCA | NADP + Isolithocholate ⇌ H+ + NADPH + 3-Oxo-5beta-cholanate | cytosol | 1.1.1.393 | - | -
3beta-hydroxycholanate 3-dehydrogenase (NAD+) forming isoDCA | NAD + 3beta,12alpha-dihydroxy-5beta-cholan-24-oate ⇌ H+ + NADH + (5beta,12alpha)-12-hydroxy-3-oxocholan-24-oate | cytosol | - | - | -
3beta-hydroxycholanate 3-dehydrogenase (NADP+) forming isoDCA | NADP + 3beta,12alpha-dihydroxy-5beta-cholan-24-oate ⇌ H+ + NADPH + (5beta,12alpha)-12-hydroxy-3-oxocholan-24-oate | cytosol | 1.1.1.393 | - | -

Subsystem: brassinolide biosynthesis II